A KEGG organism pathway
Organism: Microbacterium aurantiacum (Prokaryotes > Bacteria > Actinomycetota > Microbacterium)
The steps and any description are KEGG's general ones. This genome's genes are matched to them by orthology.
Only part of this genome's gene assignments is listed here.

[Reactions]
* Hydrogen sulfide => L-Cysteine. O-Acetyl-L-serine + Hydrogen sulfide <=> L-Cysteine + Acetate (R00897, EC 2.5.1.47). Catalysed by cysteine synthase: A8L33_08030, A8L33_08035.

This pathway is Sulfur cycle - Microbacterium aurantiacum.
KEGG pathway mcw01320
Class: Pathway map

[Modules complete in this genome]
* Cysteine biosynthesis, serine => cysteine (M00021)
